A KEGG organism pathway
Organism: Pseudomonas syringae pv. tagetis (Prokaryotes > Bacteria > other Gammaproteobacteria > Pseudomonas)
Genes are placed on KEGG's reference pathway by orthology. The organism may not use every step.

Reaction sequence 1
1) D-Glucose 1-phosphate => dTDP-glucose. dTTP + D-Glucose 1-phosphate <=> Diphosphate + dTDP-glucose (R02328, EC 2.7.7.24). Catalysed by glucose-1-phosphate thymidylyltransferase: rfbA (MME58_04560).
2) dTDP-glucose => dTDP-4-oxo-6-deoxy-D-glucose. dTDP-glucose <=> dTDP-4-oxo-6-deoxy-D-glucose + H2O (R06513, EC 4.2.1.46). Catalysed by dTDP-glucose 4,6-dehydratase: rfbB (MME58_04570), rfbB (MME58_25240).
3) dTDP-4-oxo-6-deoxy-D-glucose <=> dTDP-4-dehydro-beta-L-rhamnose (R06514, EC 5.1.3.13). Catalysed by dTDP-4-dehydrorhamnose 3,5-epimerase: rfbC (MME58_25245).
4) dTDP-4-dehydro-beta-L-rhamnose => dTDP-L-rhamnose. dTDP-L-rhamnose + NADP+ <=> dTDP-4-dehydro-beta-L-rhamnose + NADPH + H+ (R02777, EC 1.1.1.133). Catalysed by dTDP-4-dehydrorhamnose reductase: rfbD (MME58_04565), MME58_22970.

Further reactions
  D-Glucose 1-phosphate <=> D-Glucose 6-phosphate (R08639, EC 5.4.2.2). Catalysed by phosphoglucomutase: pgm (MME58_14875); phosphomannomutase / phosphoglucomutase: MME58_00750.
  1D-myo-Inositol 3-phosphate => myo-Inositol. 1D-myo-Inositol 3-phosphate + H2O <=> myo-Inositol + Orthophosphate (R01187, EC 3.1.3.25). Catalysed by myo-inositol-1(or 4)-monophosphatase: suhB (MME58_06185), MME58_23050.
  myo-Inositol => 2,4,6/3,5-Pentahydroxycyclohexanone. myo-Inositol + NAD+ <=> 2,4,6/3,5-Pentahydroxycyclohexanone + NADH + H+ (R01183, EC 1.1.1.18). Catalysed by myo-inositol 2-dehydrogenase / D-chiro-inositol 1-dehydrogenase: MME58_14775, MME58_16755.
  D-Glucose => D-Glucose 6-phosphate. ATP + D-Glucose <=> ADP + D-Glucose 6-phosphate (R00299, EC 2.7.1.2). Catalysed by glucokinase: MME58_05510.

Compounds on the reference map, across all species
D-Glucose; D-Glucose 6-phosphate; D-Glucose 1-phosphate; myo-Inositol; Streptomycin; dTDP-4-dehydro-beta-L-rhamnose; 2,4,6/3,5-Pentahydroxycyclohexanone; dTDP-glucose; Streptidine 6-phosphate; Streptomycin 6-phosphate; 1-Amino-1-deoxy-scyllo-inositol; Dihydrostreptomycin 6-phosphate; 1-Amino-1-deoxy-scyllo-inositol 4-phosphate; 1-Guanidino-1-deoxy-scyllo-inositol 4-phosphate; 1D-1-Guanidino-3-amino-1,3-dideoxy-scyllo-inositol; dTDP-L-rhamnose; dTDP-L-dihydrostreptose; 1D-myo-Inositol 3-phosphate; 1-Guanidino-1-deoxy-scyllo-inositol; 1D-1-Guanidino-1-deoxy-3-dehydro-scyllo-inositol; O-(1->4)-alpha-L-Dihydrostreptosyl-streptidine 6-phosphate; NDP-N-methyl-L-glucosamine; N1-Amidinostreptamine 6-phosphate; dTDP-4-oxo-6-deoxy-D-glucose

This pathway is Streptomycin biosynthesis - Pseudomonas syringae pv. tagetis.
KEGG pathway psyi00521
Class: Metabolism > Biosynthesis of other secondary metabolites

Streptomycin is an aminocyclitol-aminoglycoside antibiotic produced by Streptomyces griseus. Streptomycin consists of aminocyclitol (streptidine), 6-deoxyhexose (streptose), and N-methyl-L-glucosamine moieties, which are formed by independent biosynthetic pathways. All of the moieties are derived from D-glucose. The streptidine moiety is synthesized via myo-inositol, which is then oxidized at C-1 and transaminated to give scyllo-inosamine. After phosphorylation, the compound is transamidinated by arginine. The same procedure is repeated at the C-3 position. The streptose moiety is made from D-glucose via a dTDP-glucose pathway. The exact biosynthetic route for the N-methyl-L-glucosamine moiety is unknown, though the biosynthetic gene cluster have been proposed.

Modules complete in this genome
  dTDP-L-Rha biosynthesis, Glc-1P => dTDP-L-Rha (M00793)

Drugs
  Streptomycin (INN)

Related pathways
  Polyketide sugar unit biosynthesis
